SYN (opencobra/COBRA.papers): NAD metabolism
Organism: Homo sapiens
14 reactions and 18 genes.

- Proton + Adenosine Triphosphate + Nicotinamide Ribotide -> Nicotinamide Adenine Dinucleotide + Diphosphate in the mitochondrion. Nicotinamide-Nucleotide Adenylyltransferase, Mitochondrial (EC 2.7.7.1), encoded by NMNAT3. PMID 12574164.
- Adenosine Triphosphate + Proton + Nicotinamide Ribotide -> Diphosphate + Nicotinamide Adenine Dinucleotide in the nucleus. Nicotinamide-Nucleotide Adenylyltransferase (EC 2.7.7.1), encoded by NMNAT1. PMID 11027696, 11248244, 12574164.
- Adenosine Triphosphate + N-Ribosylnicotinamide -> Proton + Adenosine Diphosphate + Nicotinamide Ribotide in the cytosol. Ribosylnicotinamide Kinase (EC 2.7.1.22), encoded by NMRK1. PMID 15137942.
- Proton + Adenosine Triphosphate + Nicotinamide Ribotide <-> Nicotinamide Adenine Dinucleotide + Diphosphate in the cytosol. Nicotinamide-Nucleotide Adenylyltransferase (EC 2.7.4.6), encoded by NMNAT3 or NMNAT2 or NMNAT2.
- Water + Nicotinamide Ribotide <-> Ammonium + Nicotinate D-Ribonucleotide in the cytosol. Nicotinamide-D-Ribonucleotide Amidohydrolase (EC 3.5.1.42), no gene assigned. PMID 7021549.
- Water + Deamino-Nad+ <-> 2 Proton + Adenosine Monophosphate + Nicotinate D-Ribonucleotide in the cytosol. Deamino-NAD+ Nucleotidohydrolase (EC 3.6.1.9), encoded by (ENPP3 and NUDT12) or (ENPP1 and NUDT12). PMID 11579996, 11946484.
- Nicotinamide Adenine Dinucleotide Phosphate [mitochondrion] + Proton [cytosol] + Nicotinamide Adenine Dinucleotide - Reduced [mitochondrion] -> Proton [mitochondrion] + Nicotinamide Adenine Dinucleotide Phosphate - Reduced [mitochondrion] + Nicotinamide Adenine Dinucleotide [mitochondrion]. NAD (P) Transhydrogenase (EC 1.6.1.2), encoded by NNT or NNT. PMID 12223207, 8647343, 9524818. TDV (2-6-2003)
- Adenosine Triphosphate + Nicotinamide Adenine Dinucleotide -> Proton + Adenosine Diphosphate + Nicotinamide Adenine Dinucleotide Phosphate in the cytosol. NAD Kinase (EC 2.7.1.23), encoded by NADK.
- Water + Adenosine Triphosphate + L-Glutamine + Deamino-Nad+ -> Proton + Nicotinamide Adenine Dinucleotide + L-Glutamate + Adenosine Monophosphate + Diphosphate in the cytosol. NAD Synthase (Glutamine-Hydrolysing) (EC 6.3.5.1), encoded by NADSYN1.
- Water + Nicotinamide Adenine Dinucleotide -> Proton + Adenosine-5'-Diphosphate-Ribose + Nicotinamide in the cytosol. NAD Nucleosidase (EC 3.2.2.5), no gene assigned. PMID 8382685.
- Proton + Nicotinamide + 5-Phospho-Alpha-D-Ribose 1-Diphosphate -> Diphosphate + Nicotinamide Ribotide in the cytosol. Nicotinamide Ribotide (NMN) Synthetase (EC 2.4.2.12), encoded by NAMPT. PMID 19513556.
- Ammonium + Adenosine Triphosphate + Deamino-Nad+ -> Proton + Nicotinamide Adenine Dinucleotide + Adenosine Monophosphate + Diphosphate in the cytosol. Deamido-NAD+:Ammonia Ligase (AMP-Forming) (EC 6.3.5.1), encoded by NADSYN1.
- Water + Nicotinamide Adenine Dinucleotide -> 2 Proton + Adenosine Monophosphate + Nicotinamide Ribotide in the cytosol. NAD+ Diphosphatase (EC 3.6.1.22), encoded by NUDT12.
- Water + Nicotinamide Adenine Dinucleotide Phosphate -> Orthophosphate + Nicotinamide Adenine Dinucleotide in the cytosol. Acid Phosphatase (EC 3.1.3.2), encoded by ACP3 or ACP5 or ACP4 or ACP1 or PXYLP1 or ACP6 or ACP7.

Genes: NMNAT3, NMNAT1, NMNAT2, NAMPT, NMRK1, NNT, ENPP3, NUDT12, ENPP1, NADK, NADSYN1, ACP3, ACP5, ACP4, ACP1, PXYLP1, ACP6, ACP7